Respiration in Prevotella copri ERR1022397
Subsystem of AGORA2 Prevotella copri ERR1022397, a genome-scale metabolic model of Prevotella copri ERR1022397, version 2.01. It holds 8 reactions and 1 gene.
Reactions are grouped by the subsystem they have in other AGORA2 strains.

- ADP [cytoplasm] + 4 H+ [periplasm] + phosphate [cytoplasm] -> ATP [cytoplasm] + H2O [cytoplasm] + 3 H+ [cytoplasm]. ATP synthase (four protons for one ATP), periplasmatic, no gene assigned.
- 2 H+ [cytoplasm] + 0.5 O2 [cytoplasm] + Ubiquinol-8 [cytoplasm] -> H2O [cytoplasm] + 2 H+ [periplasm] + Ubiquinone-8 [cytoplasm]. cytochrome oxidase bd (ubiquinol-8: 2 protons), periplasmatic, no gene assigned.
- Hydrogen [cytoplasm] + 2 H+ [cytoplasm] + Ubiquinone-8 [cytoplasm] -> 2 H+ [periplasm] + Ubiquinol-8 [cytoplasm]. hydrogenase (ubiquinone-8: 2 protons), periplasmatic, no gene assigned.
- H+ + NADH + Ubiquinone-8 -> NAD+ + Ubiquinol-8 in the cytoplasm. NADH dehydrogenase (ubiquinone-8 ) (EC 1.6.5.3), encoded by ERR1022397.contigs.RAST.CDS.702. MetaNetX MNXR83430.
- 4.5 H+ [cytoplasm] + NADH [cytoplasm] + Ubiquinone-8 [cytoplasm] -> 3.5 H+ [periplasm] + NAD+ [cytoplasm] + Ubiquinol-8 [cytoplasm]. NADH dehydrogenase (ubiquinone-8 & 3.5 protons), periplasmatic, no gene assigned.
- 2-Demethylmenaquinone 8 + H+ + NADH -> 2-Demethylmenaquinol 8 + NAD+ in the cytoplasm. NADH dehydrogenase (demethylmenaquinone-8 & 0 protons) (EC 1.6.5.3), encoded by ERR1022397.contigs.RAST.CDS.702. MetaNetX MNXR26765.
- 2 H+ [cytoplasm] + Menaquinol 8 [cytoplasm] + 0.5 O2 [cytoplasm] -> H2O [cytoplasm] + 2 H+ [periplasm] + Menaquinone 8 [cytoplasm]. cytochrome oxidase bd (menaquinol-8: 2 protons), periplasmatic, no gene assigned.
- H+ + Menaquinone 8 + NADH -> Menaquinol 8 + NAD+ in the cytoplasm. NADH dehydrogenase (menaquinone-8 & 0 protons) (EC 1.6.5.3), encoded by ERR1022397.contigs.RAST.CDS.702. MetaNetX MNXR83428.